Valine, leucine, and isoleucine metabolism in Campylobacter jejuni subsp jejuni ICDCCJ07001
Subsystem of AGORA2 Campylobacter jejuni subsp jejuni ICDCCJ07001, a genome-scale metabolic model of Campylobacter jejuni subsp jejuni ICDCCJ07001, version 2.01. It holds 22 reactions and 12 genes.

1. dihydroxy-acid dehydratase (2,3-dihydroxy-3-methylbutanoate) (DHAD1), EC 4.2.1.9
   (R)-2,3-Dihydroxy-3-methylbutanoate => 3-methyl-2-oxobutanoate + Water  (cytosol)
   Genes: 757425.3.64.peg

2. 3-methyl-2-oxobutanoate synthase (3MOBS), EC 2.3.3.13, 4.1.3.12
   3-Carboxy-3-hydroxy-4-methylpentanoate + Coenzyme A + proton <=> 3-methyl-2-oxobutanoate + Acetyl-CoA + Water  (cytosol)
   Genes: 757425.3.1886.peg

3. Valine Transaminase (VALTA), EC 2.6.1.42, 2.6.1.6
   2-Oxoglutarate + L-valine <=> 3-methyl-2-oxobutanoate + L-glutamate  (cytosol)
   Genes: 757425.3.324_18.peg

4. Isoleucine Transaminase (ILETA), EC 2.6.1.42
   2-Oxoglutarate + L-isoleucine <=> 3-methyl-2-oxopentanoate + L-glutamate  (cytosol)
   Genes: 757425.3.324_18.peg

5. 2-oxoisovalerate dehydrogenase (acylating; 3-methyl-2-oxopentanoate) (OIVD3), EC 1.2.1.25
   3-methyl-2-oxopentanoate + Coenzyme A + Nicotinamide adenine dinucleotide => 2-methylbutanoyl-CoA(4-) + Carbon dioxide + Nicotinamide adenine dinucleotide - reduced  (cytosol)

6. Leucine Transaminase (LEUTA), EC 2.6.1.42, 2.6.1.6, 2.6.1.67
   2-Oxoglutarate + L-leucine <=> 4-methyl-2-oxopentanoate + L-glutamate  (cytosol)
   Genes: 757425.3.324_18.peg

7. 2-oxoisovalerate dehydrogenase (acylating; 4-methyl-2-oxopentaoate) (OIVD1r), EC 1.2.1.25
   4-methyl-2-oxopentanoate + Coenzyme A + Nicotinamide adenine dinucleotide <=> Carbon dioxide + Isovaleryl-CoA + Nicotinamide adenine dinucleotide - reduced  (cytosol)

8. (2R,3S)-3-methylmalate:NAD+ oxidoreductase (IPMD2)
   D-erythro-3-Methylmalate + Nicotinamide adenine dinucleotide => 2-Oxobutanoate + Carbon dioxide + Nicotinamide adenine dinucleotide - reduced  (cytosol)
   Genes: 757425.3.1885.peg

9. (S)-2-Aceto-2-hydroxybutanoate pyruvate-lyase (carboxylating) (ACHBPL), EC 2.2.1.6
   2-Oxobutanoate + Hydroxy ethyl Thiamin diphosphate <=> (S)-2-Aceto-2-hydroxybutanoate + Thiamine diphosphate  (cytosol)
   Genes: 757425.3.622_6.peg or 757425.3.623_7.peg

10. (S)-2-Aceto-2-hydroxybutanoate isomerase (2AHBUTI), EC 1.1.1.86, 5.4.99.3
   (S)-2-Aceto-2-hydroxybutanoate <=> (R)-3-Hydroxy-3-methyl-2-oxopentanoate  (cytosol)
   Genes: ICDCCJ07001_RS03040

11. (R)-2,3-Dihydroxy-3-methylpentanoate:NADP+ oxidoreductase (23DHMPO), EC 1.1.1.86
   (R)-2,3-Dihydroxy-3-methylpentanoate + Nicotinamide adenine dinucleotide phosphate <=> (R)-3-Hydroxy-3-methyl-2-oxopentanoate + proton + Nicotinamide adenine dinucleotide phosphate - reduced  (cytosol)
   Genes: ICDCCJ07001_RS03040

12. ketol-acid reductoisomerase (2-Acetolactate) (KARA2), EC 1.1.1.86
   (S)-2-Aceto-2-hydroxybutanoate + proton + Nicotinamide adenine dinucleotide phosphate - reduced <=> (R)-2,3-Dihydroxy-3-methylpentanoate + Nicotinamide adenine dinucleotide phosphate  (cytosol)
   Genes: 757425.3.681.peg

13. Dihydroxy-acid dehydratase (2,3-dihydroxy-3-methylpentanoate) (DHAD2), EC 4.2.1.9
   (R)-2,3-Dihydroxy-3-methylpentanoate => 3-methyl-2-oxopentanoate + Water  (cytosol)
   Genes: 757425.3.64.peg

14. pyruvatethiamin diphosphate acetaldehydetransferase (ACLS_a), EC 2.2.1.6
   proton + Pyruvate + Thiamine diphosphate => Carbon dioxide + Hydroxy ethyl Thiamin diphosphate  (cytosol)
   Genes: ICDCCJ07001_RS02765 and ICDCCJ07001_RS02770

15. 2-Acetolactate pyruvate-lyase (carboxylating) (ACLS_b), EC 2.2.1.6
   (S)-2-Acetolactate + Thiamine diphosphate <=> Hydroxy ethyl Thiamin diphosphate + Pyruvate  (cytosol)
   Genes: 757425.3.622_6.peg or 757425.3.623_7.peg

16. 3-isopropylmalate dehydrogenase (EC 1.1.1.85) (IPMDr)
   3-Carboxy-2-hydroxy-4-methylpentanoate + Nicotinamide adenine dinucleotide <=> 3-Carboxy-4-methyl-2-oxopentanoate + proton + Nicotinamide adenine dinucleotide - reduced  (cytosol)
   Genes: 757425.3.1885.peg

17. 2-Oxo-4-methyl-3-carboxypentanoate decarboxylation (OMCDC), EC 1.1.1.85
   3-Carboxy-4-methyl-2-oxopentanoate + proton => 4-methyl-2-oxopentanoate + Carbon dioxide  (cytosol)

18. 3-isopropylmalate dehydratase (IPPMIa), EC 4.2.1.33
   3-Carboxy-2-hydroxy-4-methylpentanoate <=> 2-Isopropylmaleate + Water  (cytosol)
   Genes: 757425.3.1883_16.peg or 757425.3.1884_15.peg

19. 2-isopropylmalate hydratase (IPPMIb), EC 4.2.1.33
   2-Isopropylmaleate + Water <=> 3-Carboxy-3-hydroxy-4-methylpentanoate  (cytosol)
   Genes: 757425.3.1883_16.peg or 757425.3.1884_15.peg

20. ketol-acid reductoisomerase (2,3-dihydroxy-3-methylbutanoate) (KARA1), EC 1.1.1.86
   (R)-2,3-Dihydroxy-3-methylbutanoate + Nicotinamide adenine dinucleotide phosphate <=> (S)-2-Acetolactate + proton + Nicotinamide adenine dinucleotide phosphate - reduced  (cytosol)
   Genes: 757425.3.681.peg

21. (S)-2-Acetolactate isomerase (ALACI), EC 5.4.99.3, 1.1.1.86
   (S)-2-Acetolactate <=> 2-Oxo-3-hydroxyisovalerate  (cytosol)
   Genes: 757425.3.681.peg

22. ketol-acid reductoisomerase (2,3-dihydroxy-3-methylbutanoate) (KARA3), EC 1.1.1.86
   (R)-2,3-Dihydroxy-3-methylbutanoate + Nicotinamide adenine dinucleotide phosphate <=> 2-Oxo-3-hydroxyisovalerate + proton + Nicotinamide adenine dinucleotide phosphate - reduced  (cytosol)
   Genes: 757425.3.681.peg